# Cardiolipin Biosynthesis CL(22:5(4Z,7Z,10Z,13Z,16Z)/18:0/22:6(4Z,7Z,10Z,13Z,16Z,19Z)/22:5(7Z,10Z,13Z,16Z,19Z)) (SMP0095359, PW096380)

Organism: Rattus norvegicus
Category: Metabolic

## Summary
Cardiolipin (CL) is an important component of the inner mitochondrial membrane where it constitutes about 20% of the total lipid composition. It is essential for the optimal function of numerous enzymes that are involved in mitochondrial energy metabolism (Wikipedia). Cardiolipin biosynthesis occurs mainly in the mitochondria, but there also exists an alternative synthesis route for CDP-diacylglycerol that takes place in the endoplasmic reticulum. This second route may supplement this pathway. All membrane-localized enzymes are coloured dark green in the image. First, dihydroxyacetone phosphate (or glycerone phosphate) from glycolysis is used by the cytosolic enzyme glycerol-3-phosphate dehydrogenase [NAD(+)] to synthesize sn-glycerol 3-phosphate. Second, the mitochondrial outer membrane enzyme glycerol-3-phosphate acyltransferase esterifies an acyl-group to the sn-1 position of sn-glycerol 3-phosphate to form 1-acyl-sn-glycerol 3-phosphate (lysophosphatidic acid or LPA). Third, the enzyme 1-acyl-sn-glycerol-3-phosphate acyltransferase converts LPA into phosphatidic acid (PA or 1,2-diacyl-sn-glycerol 3-phosphate) by esterifying an acyl-group to the sn-2 position of the glycerol backbone. PA is then transferred to the inner mitochondrial membrane to continue cardiolipin synthesis. Fourth, magnesium-dependent phosphatidate cytidylyltransferase catalyzes the conversion of PA into CDP-diacylglycerol. Fifth, CDP-diacylglycerol--glycerol-3-phosphate 3-phosphatidyltransferase synthesizes phosphatidylglycerophosphate (PGP). Sixth, phosphatidylglycerophosphatase and protein-tyrosine phosphatase dephosphorylates PGP to form phosphatidylglycerol (PG). Last, cardiolipin synthase catalyzes the synthesis of cardiolipin by transferring a phosphatidyl group from a second CDP-diacylglycerol to PG. It requires a divalent metal cation cofactor.

## Steps
1. NADH + Dihydroxyacetone phosphate + Hydrogen Ion => NAD + Glycerol 3-phosphate; enzyme: Glycerol-3-phosphate dehydrogenase [NAD(+)], cytoplasmic (Gpd1l)
2. Osbondoyl-CoA + Glycerol 3-phosphate => Coenzyme A + LPA(22:5(4Z,7Z,10Z,13Z,16Z)/0:0); enzyme: Glycerol-3-phosphate acyltransferase 2, mitochondrial (Gpat2)
3. Stearoyl-CoA + LPA(22:5(4Z,7Z,10Z,13Z,16Z)/0:0) => Coenzyme A + PA(22:5(4Z,7Z,10Z,13Z,16Z)/18:0); enzyme: 1-acylglycerol-3-phosphate O-acyltransferase 1
4. Transport: PA(22:5(4Z,7Z,10Z,13Z,16Z)/18:0) [Mitochondrial Outer Membrane] => PA(22:5(4Z,7Z,10Z,13Z,16Z)/18:0) [Mitochondrial Inner Membrane]
5. Cytidine triphosphate + PA(22:5(4Z,7Z,10Z,13Z,16Z)/18:0) => CDP-DG(22:5(4Z,7Z,10Z,13Z,16Z)/18:0) + Pyrophosphate; enzyme: Phosphatidate cytidylyltransferase (Cds2); EC 2.7.7.41
6. CDP-DG(22:5(4Z,7Z,10Z,13Z,16Z)/18:0) + Glycerol 3-phosphate => Cytidine monophosphate + PGP(22:5(4Z,7Z,10Z,13Z,16Z)/18:0); enzyme: CDP-diacylglycerol--glycerol-3-phosphate 3-phosphatidyltransferase (Pgs1); EC 2.7.8.5
7. PGP(22:5(4Z,7Z,10Z,13Z,16Z)/18:0) + Water => PG(22:5(4Z,7Z,10Z,13Z,16Z)/18:0) + Phosphate; enzyme: Phosphatidylglycerophosphatase and protein-tyrosine phosphatase 1 (Ptpmt1)
8. PG(22:5(4Z,7Z,10Z,13Z,16Z)/18:0) + CDP-DG(22:6(4Z,7Z,10Z,13Z,16Z,19Z)/22:5(7Z,10Z,13Z,16Z,19Z)) => Cytidine monophosphate + CL(22:5(4Z,7Z,10Z,13Z,16Z)/18:0/22:6(4Z,7Z,10Z,13Z,16Z,19Z)/22:5(7Z,10Z,13Z,16Z,19Z)); enzyme: Cardiolipin synthase (CMP-forming) (Crls1)

## Linked pathways
Glycolysis via Dihydroxyacetone phosphate

## Proteins
Phosphatidate cytidylyltransferase (Cds2, G3V8W2); Phosphatidylglycerophosphatase and protein-tyrosine phosphatase 1 (Ptpmt1, G3V7B6); CDP-diacylglycerol--glycerol-3-phosphate 3-phosphatidyltransferase (Pgs1, D4A5W8); Cardiolipin synthase (CMP-forming) (Crls1, Q5U2V5); Glycerol-3-phosphate dehydrogenase [NAD(+)] (Gpd1l, D3ZAP9); Glycerol-3-phosphate acyltransferase 2, mitochondrial (Gpat2, D3ZI76); 1-acylglycerol-3-phosphate O-acyltransferase 1

## Metabolites
CDP-DG(22:5(4Z,7Z,10Z,13Z,16Z)/18:0); CDP-DG(22:6(4Z,7Z,10Z,13Z,16Z,19Z)/22:5(7Z,10Z,13Z,16Z,19Z)); CL(22:5(4Z,7Z,10Z,13Z,16Z)/18:0/22:6(4Z,7Z,10Z,13Z,16Z,19Z)/22:5(7Z,10Z,13Z,16Z,19Z)); Coenzyme A; Cytidine monophosphate; Cytidine triphosphate; Dihydroxyacetone phosphate; Glycerol 3-phosphate; Hydrogen Ion; LPA(22:5(4Z,7Z,10Z,13Z,16Z)/0:0); NAD; NADH; Osbondoyl-CoA; PA(22:5(4Z,7Z,10Z,13Z,16Z)/18:0); PG(22:5(4Z,7Z,10Z,13Z,16Z)/18:0); PGP(22:5(4Z,7Z,10Z,13Z,16Z)/18:0); Phosphate; Pyrophosphate; Stearoyl-CoA; Water